Pyruvate metabolism in Clostridium acetobutylicum ATCC 824
Subsystem of Clostridium_acetobutylicum_ATCC_824_SEED_model (MartinsMednis/ModeRator), a genome-scale metabolic model of Clostridium acetobutylicum ATCC 824. It holds 5 reactions and 7 genes.
The model file names no subsystems; reactions are grouped by the subsystem or pathway that their identifiers have in BiGG, VMH, KEGG or MetaCyc, so a group may be only a fragment of its pathway.

reaction | equation | compartment | EC | gene rule | PMID
(S)-Malate:NADP+ oxidoreductase(oxaloacetate-decarboxylating) | NAD + L-Malate => NADH + CO2 + Pyruvate | cytosol | 1.1.1.38 | peg.1745 | -
ATP:pyruvate,water phosphotransferase | H2O + ATP + Pyruvate => Phosphate + AMP + Phosphoenolpyruvate + H+ | cytosol | 2.7.9.2 | peg.702 | -
Acetyl-CoA:formate C-acetyltransferase | Acetyl-CoA + Formate <=> CoA + Pyruvate | cytosol | 2.3.1.54 | peg.1145 and peg.1146 | -
(R)-Lactate:NAD+ oxidoreductase | NAD + D-Lactate <=> NADH + Pyruvate + H+ | cytosol | 1.1.1.28 | (peg.1699) or (peg.2827) | -
Acetyl phosphate phosphohydrolase | H2O + Acetylphosphate => Phosphate + Acetate + 2 H+ | cytosol | 3.6.1.7 | peg.2963 | -

Genes: peg.702, peg.1745, peg.2963, peg.1145, peg.1146, peg.1699, peg.2827